# Cardiolipin Biosynthesis CL(11:0/12:0/14:0/a-25:0) (SMP0183053)

Organism: Homo sapiens
Category: Metabolite Pathway / Metabolic

## Summary
Cardiolipin (CL) is an important component of the inner mitochondrial membrane where it constitutes about 20% of the total lipid composition. It is essential for the optimal function of numerous enzymes that are involved in mitochondrial energy metabolism (Wikipedia). Cardiolipin biosynthesis occurs mainly in the mitochondria, but there also exists an alternative synthesis route for CDP-diacylglycerol that takes place in the endoplasmic reticulum. This second route may supplement this pathway. All membrane-localized enzymes are coloured dark green in the image. First, dihydroxyacetone phosphate (or glycerone phosphate) from glycolysis is used by the cytosolic enzyme glycerol-3-phosphate dehydrogenase [NAD(+)] to synthesize sn-glycerol 3-phosphate. Second, the mitochondrial outer membrane enzyme glycerol-3-phosphate acyltransferase esterifies an acyl-group to the sn-1 position of sn-glycerol 3-phosphate to form 1-acyl-sn-glycerol 3-phosphate (lysophosphatidic acid or LPA). Third, the enzyme 1-acyl-sn-glycerol-3-phosphate acyltransferase converts LPA into phosphatidic acid (PA or 1,2-diacyl-sn-glycerol 3-phosphate) by esterifying an acyl-group to the sn-2 position of the glycerol backbone. PA is then transferred to the inner mitochondrial membrane to continue cardiolipin synthesis. Fourth, magnesium-dependent phosphatidate cytidylyltransferase catalyzes the conversion of PA into CDP-diacylglycerol. Fifth, CDP-diacylglycerol--glycerol-3-phosphate 3-phosphatidyltransferase synthesizes phosphatidylglycerophosphate (PGP). Sixth, phosphatidylglycerophosphatase and protein-tyrosine phosphatase dephosphorylates PGP to form phosphatidylglycerol (PG). Last, cardiolipin synthase catalyzes the synthesis of cardiolipin by transferring a phosphatidyl group from a second CDP-diacylglycerol to PG. It requires a divalent metal cation cofactor.

## References
PMID 16678169, PMID 21173190, PMID 22409430, PMID 18238778, PMID 16460752, PMID 24549054, PMID 7772607, PMID 14702039, PMID 17974005